One subsystem of FNEB7-bin-2_model_KBase_model (celawson87/reverseEcology), a genome-scale metabolic model of an organism or community that the file does not name: 11 reactions and 9 genes.
The model file names no subsystems; reactions are grouped by the subsystem or pathway that their identifiers have in BiGG, VMH, KEGG or MetaCyc, so a group may be only a fragment of its pathway.

1. CDP-3,6-dideoxy-D-glucose 2-epimerase, EC 5.1.3.10
   CDPparatose ⇌ CDPtyvelose  (cytosol_0)
   Genes: FNEB7-bin-2.genome.CDS.1605

2. N-Acetyl-D-glucosamine-6-phosphate amidohydrolase, EC 3.5.1.25
   H2O + N-Acetyl-D-glucosamine 6-phosphate ⇌ Acetate + D-Glucosamine phosphate  (cytosol_0)
   Genes: FNEB7-bin-2.genome.CDS.1298

3. D glucosamine 6 phosphate aminohydrolase ketol isomerizing, EC 3.5.99.6
   H2O + D-Glucosamine phosphate → NH3 + D-fructose-6-phosphate  (cytosol_0)
   Genes: FNEB7-bin-2.genome.CDS.1299

4. D-Glucosamine 1-phosphate 1,6-phosphomutase, EC 5.4.2.10
   D-Glucosamine1-phosphate ⇌ D-Glucosamine phosphate  (cytosol_0)
   Genes: FNEB7-bin-2.genome.CDS.2304

5. UDP-N-acetylmuramate:NADP+ oxidoreductase, EC 1.1.1.158, 1.3.1.98
   NADP + UDP-MurNAc ⇌ NADPH + H+ + UDP-N-acetylglucosamine enolpyruvate  (cytosol_0)
   Genes: FNEB7-bin-2.genome.CDS.2548

6. Phosphoenolpyruvate UDP N acetyl D glucosamine 1 carboxyvinyl transferase, EC 2.5.1.7
   UDP-N-acetylglucosamine + Phosphoenolpyruvate ⇌ Phosphate + UDP-N-acetylglucosamine enolpyruvate  (cytosol_0)
   Genes: FNEB7-bin-2.genome.CDS.2472

7. Acetyl-CoA:D-glucosamine-1-phosphate N-acetyltransferase, EC 2.3.1.157
   Acetyl-CoA + D-Glucosamine1-phosphate → CoA + H+ + N-Acetyl-D-glucosamine1-phosphate  (cytosol_0)
   Genes: (FNEB7-bin-2.genome.CDS.2326 or FNEB7-bin-2.genome.CDS.1565) and (FNEB7-bin-2.genome.CDS.1565 or FNEB7-bin-2.genome.CDS.2326)

8. UTP:N-acetyl-alpha-D-glucosamine-1-phosphate uridylyltransferase, EC 2.7.7.23
   UTP + N-Acetyl-D-glucosamine1-phosphate ⇌ PPi + UDP-N-acetylglucosamine  (cytosol_0)
   Genes: (FNEB7-bin-2.genome.CDS.2326 or FNEB7-bin-2.genome.CDS.1565) and (FNEB7-bin-2.genome.CDS.2326 or FNEB7-bin-2.genome.CDS.1565)

9. UDP-N-acetyl-D-glucosamine 2-epimerase, EC 3.2.1.183, 5.1.3.14
   H2O + UDP-N-acetylglucosamine → UDP + N-Acetyl-D-mannosamine  (cytosol_0)
   Genes: FNEB7-bin-2.genome.CDS.1605

10. UDP-N-acetyl-D-glucosamine 4-epimerase, EC 5.1.3.2, 5.1.3.7
   UDP-N-acetylglucosamine ⇌ UDP-N-acetyl-D-galactosamine  (cytosol_0)
   Genes: FNEB7-bin-2.genome.CDS.2335

11. UDP-N-acetyl-D-glucosamine 2-epimerase, EC 5.1.3.14
   UDP-N-acetylglucosamine ⇌ UDP-N-acetyl-D-mannosamine  (cytosol_0)
   Genes: FNEB7-bin-2.genome.CDS.1605

Genes: FNEB7-bin-2.genome.CDS.1605, FNEB7-bin-2.genome.CDS.2335, FNEB7-bin-2.genome.CDS.1298, FNEB7-bin-2.genome.CDS.1299, FNEB7-bin-2.genome.CDS.2548, FNEB7-bin-2.genome.CDS.2472, FNEB7-bin-2.genome.CDS.2326, FNEB7-bin-2.genome.CDS.1565, FNEB7-bin-2.genome.CDS.2304

Subsystem: Amino sugar and nucleotide sugar metabolism